Exchange and demand reactions in Dehalococcoides mccartyi 195
Subsystem of Dehalococcoides_ethenogenes_195_SEED_model (yw595/SEED), a genome-scale metabolic model of Dehalococcoides mccartyi 195. It holds 40 reactions.

Boundary reactions, extracellular, both ways: Mg_Mg; BIOT; PPi; Urea; Thiamin; Na+_Na; H+; met-L-ala-L; Zn2+; L-Isoleucine; Co2+; Decanoate; L-Leucine; Ca2+; Vitamin B12r; H2O; O2; Cu2+; Glycine; Cd2+; Molybdate; CO2; Hg2+; Cbl; Sulfate; K+; Vitamin B12; L-Valine; Cl-; Phosphate; NH3; L-Malate; fe3; L-Lysine; Fe2+; Folate; Pb; Mn2+; Cys-Gly.

Boundary reactions, cytosol, both ways: Biomass.